Pathway: Biosynthesis of cofactors - Aneurinibacillus sp. XH2 (part 1 of 2)
KEGG pathway anx01240
Organism: Aneurinibacillus sp. XH2 (Prokaryotes > Bacteria > Bacilli > Aneurinibacillus)
Projected from a reference pathway through KEGG orthologs, so not all of it need apply to this organism.
Class: Pathway map

Cobalamin biosynthesis, cobyrinate a,c-diamide => cobalamin (module M00122, complete in this genome)
(1) Cob(II)yrinate a,c diamide => Adenosyl cobyrinate a,c diamide. 2 ATP + 2 Cob(II)yrinate a,c diamide + [Reduced NADPH---hemoprotein reductase] <=> 2 Triphosphate + 2 Adenosyl cobyrinate a,c diamide + [Oxidized NADPH---hemoprotein reductase] (R12184, EC 2.5.1.17). Catalysed by cob(I)alamin adenosyltransferase: ACH33_15345; cob(I)alamin adenosyltransferase: ACH33_02960.
(2) Adenosyl cobyrinate a,c diamide => Adenosyl cobyrinate hexaamide. Adenosyl cobyrinate a,c diamide + 4 L-Glutamine + 4 ATP + 4 H2O <=> Adenosyl cobyrinate hexaamide + 4 L-Glutamate + 4 Orthophosphate + 4 ADP (R05225, EC 6.3.5.10). Catalysed by adenosylcobyric acid synthase: ACH33_02945.
(3) Adenosyl cobyrinate hexaamide => Adenosyl cobinamide. ATP + Adenosyl cobyrinate hexaamide + (R)-1-Aminopropan-2-ol <=> ADP + Orthophosphate + Adenosyl cobinamide (R07302, EC 6.3.1.10). Catalysed by adenosylcobinamide-phosphate synthase: ACH33_02995.
(4) Adenosyl cobinamide => Adenosyl cobinamide phosphate. Adenosyl cobinamide + ATP <=> Adenosyl cobinamide phosphate + ADP (R05221, EC 2.7.1.156). Catalysed by adenosylcobinamide kinase / adenosylcobinamide-phosphate guanylyltransferase: ACH33_02970. Alternatively: Adenosyl cobinamide + GTP <=> Adenosyl cobinamide phosphate + GDP (R06558, EC 2.7.1.156). Catalysed by adenosylcobinamide kinase / adenosylcobinamide-phosphate guanylyltransferase: ACH33_02970.
Alternative to steps 3-4: Adenosyl cobyrinate hexaamide => Adenosyl cobinamide phosphate. Adenosyl cobyrinate hexaamide + D-1-Aminopropan-2-ol O-phosphate + ATP <=> Adenosyl cobinamide phosphate + ADP + Orthophosphate (R06529, EC 6.3.1.10). Catalysed by adenosylcobinamide-phosphate synthase: ACH33_02995.
(5) Adenosyl cobinamide phosphate => Adenosine-GDP-cobinamide. Adenosyl cobinamide phosphate + GTP <=> Adenosine-GDP-cobinamide + Diphosphate (R05222, EC 2.7.7.62). Catalysed by adenosylcobinamide kinase / adenosylcobinamide-phosphate guanylyltransferase: ACH33_02970.
(6) New starting compound: Dimethylbenzimidazole => N1-(5-Phospho-alpha-D-ribosyl)-5,6-dimethylbenzimidazole. Nicotinate D-ribonucleotide + Dimethylbenzimidazole <=> Nicotinate + N1-(5-Phospho-alpha-D-ribosyl)-5,6-dimethylbenzimidazole + H+ (R04148, EC 2.4.2.21). Catalysed by nicotinate-nucleotide--dimethylbenzimidazole phosphoribosyltransferase: ACH33_02935.
(7) N1-(5-Phospho-alpha-D-ribosyl)-5,6-dimethylbenzimidazole => alpha-Ribazole. N1-(5-Phospho-alpha-D-ribosyl)-5,6-dimethylbenzimidazole + H2O <=> alpha-Ribazole + Orthophosphate (R04594, EC 3.1.3.73). Catalysed by alpha-ribazole phosphatase: ACH33_02980.
(8) Adenosine-GDP-cobinamide + alpha-Ribazole => Cobamide coenzyme. Cobamide coenzyme + GMP <=> Adenosine-GDP-cobinamide + alpha-Ribazole (R05223, EC 2.7.8.26). Catalysed by adenosylcobinamide-GDP ribazoletransferase: ACH33_02975.

Heme biosynthesis, bacteria, glutamyl-tRNA => coproporphyrin III => heme (module M00926, complete in this genome)
(1) L-Glutamyl-tRNA(Glu) => (S)-4-Amino-5-oxopentanoate. L-Glutamyl-tRNA(Glu) + NADPH + H+ <=> (S)-4-Amino-5-oxopentanoate + tRNA(Glu) + NADP+ (R04109, EC 1.2.1.70). Catalysed by glutamyl-tRNA reductase: ACH33_03975.
(2) (S)-4-Amino-5-oxopentanoate => 5-Aminolevulinate. 5-Aminolevulinate <=> (S)-4-Amino-5-oxopentanoate (R02272, EC 5.4.3.8). Catalysed by glutamate-1-semialdehyde 2,1-aminomutase: ACH33_04000, ACH33_15395.
(3) 5-Aminolevulinate => Porphobilinogen. 2 5-Aminolevulinate <=> Porphobilinogen + 2 H2O (R00036, EC 4.2.1.24). Catalysed by porphobilinogen synthase: ACH33_03995.
(4) Porphobilinogen => Hydroxymethylbilane. 4 Porphobilinogen + H2O <=> Hydroxymethylbilane + 4 Ammonia (R00084, EC 2.5.1.61). Catalysed by hydroxymethylbilane synthase: ACH33_03985.
(5) Hydroxymethylbilane => Uroporphyrinogen III. Hydroxymethylbilane <=> Uroporphyrinogen III + H2O (R03165, EC 4.2.1.75). Catalysed by uroporphyrinogen-III synthase: ACH33_03990; uroporphyrinogen III methyltransferase / synthase: ACH33_00150.
(6) Uroporphyrinogen III => Coproporphyrinogen III. Uroporphyrinogen III <=> Coproporphyrinogen III + 4 CO2 (R03197, EC 4.1.1.37). Catalysed by uroporphyrinogen decarboxylase: ACH33_04995.
(7) Coproporphyrinogen III => Coproporphyrin III. Coproporphyrinogen III + 3 Oxygen <=> Coproporphyrin III + 3 Hydrogen peroxide (R04178, EC 1.3.3.15). Catalysed by protoporphyrinogen/coproporphyrinogen III oxidase: ACH33_04985.
(8) Coproporphyrin III => Fe-coproporphyrin III. Fe-coproporphyrin III + 2 H+ <=> Coproporphyrin III + Fe2+ (R11329, EC 4.99.1.9). Catalysed by protoporphyrin/coproporphyrin ferrochelatase: ACH33_04990.
(9) Fe-coproporphyrin III => Heme. Fe-coproporphyrin III + 2 Hydrogen peroxide <=> Heme + 2 CO2 + 4 H2O (R11522, EC 1.3.98.5). Catalysed by hydrogen peroxide-dependent heme synthase: ACH33_04545.

Tetrahydrofolate biosynthesis, GTP => THF (module M00126, complete in this genome)
(1) GTP => Formamidopyrimidine nucleoside triphosphate. GTP + H2O <=> Formamidopyrimidine nucleoside triphosphate (R00428, EC 3.5.4.16). Catalysed by GTP cyclohydrolase IA: ACH33_11305, ACH33_13515.
(2) Formamidopyrimidine nucleoside triphosphate => 2,5-Diaminopyrimidine nucleoside triphosphate. Formamidopyrimidine nucleoside triphosphate + H2O <=> 2,5-Diaminopyrimidine nucleoside triphosphate + Formate (R05046, EC 3.5.4.16). Catalysed by GTP cyclohydrolase IA: ACH33_11305, ACH33_13515.
(3) 2,5-Diaminopyrimidine nucleoside triphosphate <=> 2,5-Diamino-6-(5'-triphosphoryl-3',4'-trihydroxy-2'-oxopentyl)-amino-4-oxopyrimidine (R05048, EC 3.5.4.16). Catalysed by GTP cyclohydrolase IA: ACH33_11305, ACH33_13515.
(4) 2,5-Diamino-6-(5'-triphosphoryl-3',4'-trihydroxy-2'-oxopentyl)-amino-4-oxopyrimidine => 7,8-Dihydroneopterin 3'-triphosphate. 7,8-Dihydroneopterin 3'-triphosphate + H2O <=> 2,5-Diamino-6-(5'-triphosphoryl-3',4'-trihydroxy-2'-oxopentyl)-amino-4-oxopyrimidine (R04639, EC 3.5.4.16). Catalysed by GTP cyclohydrolase IA: ACH33_11305, ACH33_13515.
(5) 7,8-Dihydroneopterin 3'-triphosphate => Dihydroneopterin phosphate. Reaction R04638. No gene is listed for this step.
(6) Dihydroneopterin phosphate => 7,8-Dihydroneopterin. Reaction R04621. No gene is listed for this step.
Alternative to steps 5-6: 7,8-Dihydroneopterin 3'-triphosphate => 7,8-Dihydroneopterin. 7,8-Dihydroneopterin 3'-triphosphate + 3 H2O <=> 7,8-Dihydroneopterin + 3 Orthophosphate (R04620, EC 3.1.3.1). Catalysed by alkaline phosphatase D: ACH33_09830.
(7) 7,8-Dihydroneopterin => 6-(Hydroxymethyl)-7,8-dihydropterin. 7,8-Dihydroneopterin <=> Glycolaldehyde + 6-(Hydroxymethyl)-7,8-dihydropterin (R03504, EC 4.1.2.25). Catalysed by 7,8-dihydroneopterin aldolase/epimerase/oxygenase: ACH33_18110.
(8) 6-(Hydroxymethyl)-7,8-dihydropterin => 6-Hydroxymethyl-7,8-dihydropterin diphosphate. ATP + 6-(Hydroxymethyl)-7,8-dihydropterin <=> AMP + 6-Hydroxymethyl-7,8-dihydropterin diphosphate (R03503, EC 2.7.6.3). Catalysed by 2-amino-4-hydroxy-6-hydroxymethyldihydropteridine diphosphokinase: ACH33_18105.
(9) From the product of step 7: 6-(Hydroxymethyl)-7,8-dihydropterin => Dihydropteroate. 6-(Hydroxymethyl)-7,8-dihydropterin + 4-Aminobenzoate <=> Dihydropteroate + H2O (R03066, EC 2.5.1.15). Catalysed by dihydropteroate synthase: ACH33_18115.
(10) From the product of step 8: 6-Hydroxymethyl-7,8-dihydropterin diphosphate => Dihydropteroate. 6-Hydroxymethyl-7,8-dihydropterin diphosphate + 4-Aminobenzoate <=> Diphosphate + Dihydropteroate (R03067, EC 2.5.1.15). Catalysed by dihydropteroate synthase: ACH33_18115.
(11) Dihydropteroate => Dihydrofolate. ATP + Dihydropteroate + L-Glutamate <=> ADP + Orthophosphate + Dihydrofolate (R02237, EC 6.3.2.12, 6.3.2.17). Catalysed by dihydrofolate synthase / folylpolyglutamate synthase: ACH33_04060.
(12) Dihydrofolate <=> Tetrahydrofolate. Tetrahydrofolate + NAD+ <=> Dihydrofolate + NADH + H+ (R00936, EC 1.5.1.3). Catalysed by dihydrofolate reductase: ACH33_05855. Alternatively: Tetrahydrofolate + NADP+ <=> Dihydrofolate + NADPH + H+ (R00939, EC 1.5.1.3). Catalysed by dihydrofolate reductase: ACH33_05855.

Pyrimidine ribonucleotide biosynthesis, UMP => UDP/UTP,CDP/CTP (module M00052, complete in this genome)
(1) UMP <=> UDP. ATP + UMP <=> ADP + UDP (R00158, EC 2.7.4.22). Catalysed by uridylate kinase: pyrH (ACH33_07420).
(2) UDP <=> UTP. ATP + UDP <=> ADP + UTP (R00156, EC 2.7.4.6). Catalysed by nucleoside-diphosphate kinase: ACH33_12380.
(3) UTP => CTP. ATP + UTP + Ammonia <=> ADP + Orthophosphate + CTP (R00571, EC 6.3.4.2). Catalysed by CTP synthase: ACH33_01320. Alternatively: ATP + UTP + L-Glutamine + H2O <=> ADP + Orthophosphate + CTP + L-Glutamate (R00573, EC 6.3.4.2). Catalysed by CTP synthase: ACH33_01320.
(4) CTP <=> CDP. ATP + CDP <=> ADP + CTP (R00570, EC 2.7.4.6). Catalysed by nucleoside-diphosphate kinase: ACH33_12380.

NAD biosynthesis, aspartate => quinolinate => NAD (module M00115, complete in this genome)
(1) L-Aspartate => Iminoaspartate. L-Aspartate + Oxygen <=> Iminoaspartate + Hydrogen peroxide (R00481, EC 1.4.3.16). Catalysed by L-aspartate oxidase: ACH33_18155.
(2) Iminoaspartate => Quinolinate. Quinolinate + 2 H2O + Orthophosphate <=> Iminoaspartate + Glycerone phosphate (R04292, EC 2.5.1.72). Catalysed by quinolinate synthase: ACH33_18160.
(3) Quinolinate => Nicotinate D-ribonucleotide. Nicotinate D-ribonucleotide + Diphosphate + CO2 <=> Quinolinate + 5-Phospho-alpha-D-ribose 1-diphosphate (R03348, EC 2.4.2.19). Catalysed by nicotinate-nucleotide pyrophosphorylase (carboxylating): ACH33_18150.
(4) Nicotinate D-ribonucleotide => Deamino-NAD+. ATP + Nicotinate D-ribonucleotide <=> Diphosphate + Deamino-NAD+ (R03005, EC 2.7.7.18). Catalysed by nicotinate-nucleotide adenylyltransferase: nadD (ACH33_05175).
(5) Deamino-NAD+ => NAD+. ATP + Deamino-NAD+ + Ammonia <=> AMP + Diphosphate + NAD+ (R00189, EC 6.3.1.5). Catalysed by NAD+ synthase: ACH33_10535.

Coenzyme A biosynthesis, pantothenate => CoA (module M00120, complete in this genome)
(1) Pantothenate => D-4'-Phosphopantothenate. ATP + Pantothenate <=> ADP + D-4'-Phosphopantothenate (R03018, EC 2.7.1.33). Catalysed by type III pantothenate kinase: ACH33_18145.
(2) D-4'-Phosphopantothenate => (R)-4'-Phosphopantothenoyl-L-cysteine. CTP + D-4'-Phosphopantothenate + L-Cysteine <=> CMP + Diphosphate + (R)-4'-Phosphopantothenoyl-L-cysteine (R04231, EC 6.3.2.5). Catalysed by phosphopantothenoylcysteine decarboxylase / phosphopantothenate---cysteine ligase: ACH33_06925.
(3) (R)-4'-Phosphopantothenoyl-L-cysteine => Pantetheine 4'-phosphate. (R)-4'-Phosphopantothenoyl-L-cysteine <=> Pantetheine 4'-phosphate + CO2 (R03269, EC 4.1.1.36). Catalysed by phosphopantothenoylcysteine decarboxylase / phosphopantothenate---cysteine ligase: ACH33_06925.
(4) Pantetheine 4'-phosphate => Dephospho-CoA. ATP + Pantetheine 4'-phosphate <=> Diphosphate + Dephospho-CoA (R03035, EC 2.7.7.3). Catalysed by pantetheine-phosphate adenylyltransferase: coaD (ACH33_07005).
(5) Dephospho-CoA => CoA. ATP + Dephospho-CoA <=> ADP + CoA (R00130, EC 2.7.1.24). Catalysed by dephospho-CoA kinase: ACH33_14670.

Biotin biosynthesis, pimeloyl-ACP/CoA => biotin (module M00123, complete in this genome)
(1) Pimeloyl-[acyl-carrier protein] => 8-Amino-7-oxononanoate. Pimeloyl-[acyl-carrier protein] + L-Alanine <=> 8-Amino-7-oxononanoate + Acyl-carrier protein + CO2 (R10124, EC 2.3.1.47). Catalysed by 8-amino-7-oxononanoate synthase: ACH33_05730.
(2) New starting compound: Pimeloyl-CoA => 8-Amino-7-oxononanoate. Pimeloyl-CoA + L-Alanine <=> 8-Amino-7-oxononanoate + CoA + CO2 (R03210, EC 2.3.1.47). Catalysed by 8-amino-7-oxononanoate synthase: ACH33_05730.
(3) 8-Amino-7-oxononanoate => 7,8-Diaminononanoate. S-Adenosyl-L-methionine + 8-Amino-7-oxononanoate <=> S-Adenosyl-4-methylthio-2-oxobutanoate + 7,8-Diaminononanoate (R03231, EC 2.6.1.62). Catalysed by adenosylmethionine---8-amino-7-oxononanoate aminotransferase: ACH33_12025.
(4) 7,8-Diaminononanoate => Dethiobiotin. ATP + 7,8-Diaminononanoate + CO2 <=> ADP + Orthophosphate + Dethiobiotin (R03182, EC 6.3.3.3). Catalysed by dethiobiotin synthetase: ACH33_12020.
(5) Dethiobiotin => Biotin. Dethiobiotin + Sulfur donor + 2 S-Adenosyl-L-methionine + 2 e- + 2 H+ <=> Biotin + 2 L-Methionine + 2 5'-Deoxyadenosine (R01078, EC 2.8.1.6). Catalysed by biotin synthase: ACH33_03825.

Molybdenum cofactor biosynthesis, GTP => molybdenum cofactor (module M00880, complete in this genome)
(1) GTP => (8S)-3',8-Cyclo-7,8-dihydroguanosine 5'-triphosphate. GTP + S-Adenosyl-L-methionine + Reduced acceptor <=> (8S)-3',8-Cyclo-7,8-dihydroguanosine 5'-triphosphate + 5'-Deoxyadenosine + L-Methionine + Acceptor (R09394, EC 4.1.99.22). Catalysed by GTP 3',8-cyclase: ACH33_14120.
(2) (8S)-3',8-Cyclo-7,8-dihydroguanosine 5'-triphosphate => Precursor Z. (8S)-3',8-Cyclo-7,8-dihydroguanosine 5'-triphosphate + H2O <=> Precursor Z + Diphosphate (R11372, EC 4.6.1.17). Catalysed by cyclic pyranopterin monophosphate synthase: moaC (ACH33_14115).
(3) Precursor Z => Molybdopterin. Precursor Z + 2 Thiocarboxy-[sulfur-carrier protein] <=> Molybdopterin + 2 Sulfur-carrier protein (R09395, EC 2.8.1.12). Catalysed by molybdopterin synthase catalytic subunit: ACH33_09460.
(4) Molybdopterin => Adenylated molybdopterin. ATP + Molybdopterin <=> Diphosphate + Adenylated molybdopterin (R09726, EC 2.7.7.75). Catalysed by molybdopterin adenylyltransferase: ACH33_09400; molybdopterin adenylyltransferase: ACH33_16365.
(5) Adenylated molybdopterin => Molybdoenzyme molybdenum cofactor. Adenylated molybdopterin + Molybdate <=> Molybdoenzyme molybdenum cofactor + AMP + H2O (R09735, EC 2.10.1.1). Catalysed by molybdopterin molybdotransferase: ACH33_09450.

Adenine ribonucleotide biosynthesis, IMP => ADP,ATP (module M00049, complete in this genome)
(1) IMP => N6-(1,2-Dicarboxyethyl)-AMP. GTP + IMP + L-Aspartate <=> GDP + Orthophosphate + N6-(1,2-Dicarboxyethyl)-AMP (R01135, EC 6.3.4.4). Catalysed by adenylosuccinate synthase: ACH33_00515.
(2) N6-(1,2-Dicarboxyethyl)-AMP => AMP. N6-(1,2-Dicarboxyethyl)-AMP <=> Fumarate + AMP (R01083, EC 4.3.2.2). Catalysed by adenylosuccinate lyase: ACH33_16320.
(3) AMP => ADP. ATP + AMP <=> 2 ADP (R00127, EC 2.7.4.3). Catalysed by adenylate kinase: ACH33_17560.
(4) ADP => ATP. ATP + NDP <=> ADP + Nucleoside triphosphate (R00331, EC 2.7.4.6). Catalysed by nucleoside-diphosphate kinase: ACH33_12380.

Lipoic acid biosynthesis, plants and bacteria, octanoyl-ACP => dihydrolipoyl-E2/H (module M00881, complete in this genome)
(1) Octanoyl-[acp] => [Lipoyl-carrier protein E2]-N6-octanoyl-L-lysine. Octanoyl-[acp] + Lipoyl-carrier protein E2 <=> [Lipoyl-carrier protein E2]-N6-octanoyl-L-lysine + Acyl-carrier protein (R12427, EC 2.3.1.181). Catalysed by lipoyl(octanoyl) transferase: ACH33_03860.
(2) [Lipoyl-carrier protein E2]-N6-octanoyl-L-lysine => Enzyme N6-(dihydrolipoyl)lysine. [Lipoyl-carrier protein E2]-N6-octanoyl-L-lysine + [Fe-S] cluster scaffold protein carrying a [4Fe-4S]2+ cluster + 2 S-Adenosyl-L-methionine + 2 Reduced [2Fe-2S] ferredoxin + 8 H+ <=> Enzyme N6-(dihydrolipoyl)lysine + [Fe-S] cluster scaffold protein + 2 Hydrogen sulfide + 4 Fe2+ + 2 L-Methionine + 2 5'-Deoxyadenosine + 2 Oxidized [2Fe-2S] ferredoxin (R12423, EC 2.8.1.8). Catalysed by lipoyl synthase: ACH33_03360, ACH33_03885.
(3) From the substrate of step 1: Octanoyl-[acp] => [Glycine cleavage system H]-N6-octanoyl-L-lysine. Octanoyl-[acp] + Glycine cleavage system H <=> [Glycine cleavage system H]-N6-octanoyl-L-lysine + Acyl-carrier protein (R12428, EC 2.3.1.181). Catalysed by lipoyl(octanoyl) transferase: ACH33_03860; lipoyl(octanoyl) transferase: ACH33_06215.
(4) [Glycine cleavage system H]-N6-octanoyl-L-lysine => Dihydrolipoylprotein. [Glycine cleavage system H]-N6-octanoyl-L-lysine + [Fe-S] cluster scaffold protein carrying a [4Fe-4S]2+ cluster + 2 S-Adenosyl-L-methionine + 2 Reduced [2Fe-2S] ferredoxin + 8 H+ <=> Dihydrolipoylprotein + [Fe-S] cluster scaffold protein + 2 Hydrogen sulfide + 4 Fe2+ + 2 L-Methionine + 2 5'-Deoxyadenosine + 2 Oxidized [2Fe-2S] ferredoxin (R12424, EC 2.8.1.8). Catalysed by lipoyl synthase: ACH33_03360, ACH33_03885.

Cobalamin biosynthesis, anaerobic, uroporphyrinogen III => sirohydrochlorin => cobyrinate a,c-diamide (module M00924, partly present)
(1) Uroporphyrinogen III => Precorrin 2. 2 S-Adenosyl-L-methionine + Uroporphyrinogen III <=> 2 S-Adenosyl-L-homocysteine + Precorrin 2 (R03194, EC 2.1.1.107). Catalysed by uroporphyrin-III C-methyltransferase: ACH33_15555; uroporphyrinogen III methyltransferase / synthase: ACH33_00150.
(2) Precorrin 2 => Sirohydrochlorin. Precorrin 2 + NAD+ <=> Sirohydrochlorin + NADH + H+ (R03947, EC 1.3.1.76). Catalysed by precorrin-2 dehydrogenase: ACH33_02950.
(3) Sirohydrochlorin => Cobalt-sirohydrochlorin. Sirohydrochlorin + Cobalt ion <=> Cobalt-sirohydrochlorin + 2 H+ (R05807, EC 4.99.1.3). Catalysed by sirohydrochlorin cobaltochelatase: ACH33_00195.
(4) Cobalt-sirohydrochlorin => Cobalt-factor III. Cobalt-sirohydrochlorin + S-Adenosyl-L-methionine <=> Cobalt-factor III + S-Adenosyl-L-homocysteine (R05808, EC 2.1.1.151). Catalysed by precorrin-2/cobalt-factor-2 C20-methyltransferase: ACH33_00170.
(5) Cobalt-factor III => Cobalt-precorrin 4. S-Adenosyl-L-methionine + Cobalt-factor III + Reduced acceptor <=> S-Adenosyl-L-homocysteine + Cobalt-precorrin 4 + Acceptor (R11580, EC 2.1.1.272). Catalysed by cobalt-factor III methyltransferase: ACH33_00200.
(6) Cobalt-precorrin 4 => Cobalt-precorrin 5A. Cobalt-precorrin 4 + S-Adenosyl-L-methionine <=> Cobalt-precorrin 5A + S-Adenosyl-L-homocysteine (R05810, EC 2.1.1.271). Catalysed by precorrin-4/cobalt-precorrin-4 C11-methyltransferase: ACH33_00165.
(7) Cobalt-precorrin 5A => Cobalt-precorrin 5B. Cobalt-precorrin 5A + H2O <=> Cobalt-precorrin 5B + Acetaldehyde (R07772, EC 3.7.1.12). Catalysed by cobalt-precorrin 5A hydrolase: ACH33_00160.
(8) Cobalt-precorrin 5B => Cobalt-precorrin 6. Cobalt-precorrin 5B + S-Adenosyl-L-methionine <=> Cobalt-precorrin 6 + S-Adenosyl-L-homocysteine (R07773, EC 2.1.1.195). Catalysed by cobalt-precorrin-5B (C1)-methyltransferase: ACH33_00180.
(9) Cobalt-precorrin 6 => Cobalt-dihydro-precorrin 6. Cobalt-precorrin 6 + NADH + H+ <=> Cobalt-dihydro-precorrin 6 + NAD+ (R05812, EC 1.3.1.106). Catalysed by precorrin-6A/cobalt-precorrin-6A reductase: ACH33_00190.
(10) Cobalt-dihydro-precorrin 6 => Cobalt-precorrin 7. Cobalt-dihydro-precorrin 6 + S-Adenosyl-L-methionine <=> Cobalt-precorrin 7 + S-Adenosyl-L-homocysteine + CO2 (R07774, EC 2.1.1.196). Catalysed by precorrin-6B C5,15-methyltransferase / cobalt-precorrin-6B C5,C15-methyltransferase: ACH33_00175.
(11) Cobalt-precorrin 7 => Cobalt-precorrin 8. Cobalt-precorrin 7 + S-Adenosyl-L-methionine <=> Cobalt-precorrin 8 + S-Adenosyl-L-homocysteine (R07775, EC 2.1.1.289). Catalysed by precorrin-6B C5,15-methyltransferase / cobalt-precorrin-6B C5,C15-methyltransferase: ACH33_00175.
(12) Cobalt-precorrin 8 <=> Cobyrinate (R05814, EC 5.4.99.60). Catalysed by precorrin-8X/cobalt-precorrin-8 methylmutase: ACH33_00185.
(13) Cobyrinate => Cob(II)yrinate a,c diamide. Cobyrinate + 2 L-Glutamine + 2 ATP + 2 H2O <=> Cob(II)yrinate a,c diamide + 2 L-Glutamate + 2 ADP + 2 Orthophosphate (R05815, EC 6.3.5.11). Catalysed by cobyrinic acid a,c-diamide synthase: ACH33_00155.

Heme biosynthesis, plants and bacteria, glutamate => heme (module M00121, partly present)
(1) L-Glutamate => L-Glutamyl-tRNA(Glu). tRNA(Glu) + L-Glutamate + ATP <=> L-Glutamyl-tRNA(Glu) + Diphosphate + AMP (R05578, EC 6.1.1.24). Catalysed by nondiscriminating glutamyl-tRNA synthetase: ACH33_17970.
(2) L-Glutamyl-tRNA(Glu) => (S)-4-Amino-5-oxopentanoate. Reaction R04109 (ACH33_03975), as in step 1 of module M00926.
(3) (S)-4-Amino-5-oxopentanoate => 5-Aminolevulinate. Reaction R02272 (ACH33_04000, ACH33_15395), as in step 2 of module M00926.
(4) 5-Aminolevulinate => Porphobilinogen. Reaction R00036 (ACH33_03995), as in step 3 of module M00926.
(5) Porphobilinogen => Hydroxymethylbilane. Reaction R00084 (ACH33_03985), as in step 4 of module M00926.
(6) Hydroxymethylbilane => Uroporphyrinogen III. Reaction R03165 (ACH33_03990, ACH33_00150), as in step 5 of module M00926.
(7) Uroporphyrinogen III => Coproporphyrinogen III. Reaction R03197 (ACH33_04995), as in step 6 of module M00926.
(8) Coproporphyrinogen III => Protoporphyrinogen IX. Coproporphyrinogen III + 2 S-Adenosyl-L-methionine <=> Protoporphyrinogen IX + 2 CO2 + 2 L-Methionine + 2 5'-Deoxyadenosine (R06895, EC 1.3.98.3). Catalysed by oxygen-independent coproporphyrinogen III oxidase: ACH33_04400.
(9) Protoporphyrinogen IX => Protoporphyrin. Protoporphyrinogen IX + 3 Oxygen <=> Protoporphyrin + 3 Hydrogen peroxide (R03222, EC 1.3.3.4). Catalysed by protoporphyrinogen/coproporphyrinogen III oxidase: ACH33_04985.
(10) Protoporphyrin => Heme. Protoporphyrin + Fe2+ <=> Heme + 2 H+ (R00310, EC 4.98.1.1). Catalysed by protoporphyrin/coproporphyrin ferrochelatase: ACH33_04990.

Riboflavin biosynthesis, plants and bacteria, GTP => riboflavin/FMN/FAD (module M00125, partly present)
(1) GTP => 2,5-Diamino-6-(5-phospho-D-ribosylamino)pyrimidin-4(3H)-one. GTP + 4 H2O <=> Formate + 2,5-Diamino-6-(5-phospho-D-ribosylamino)pyrimidin-4(3H)-one + 2 Orthophosphate (R00425, EC 3.5.4.25). Catalysed by 3,4-dihydroxy 2-butanone 4-phosphate synthase / GTP cyclohydrolase II: ACH33_12790.
(2) 2,5-Diamino-6-(5-phospho-D-ribosylamino)pyrimidin-4(3H)-one => 5-Amino-6-(5'-phosphoribosylamino)uracil. 2,5-Diamino-6-(5-phospho-D-ribosylamino)pyrimidin-4(3H)-one + H2O <=> 5-Amino-6-(5'-phosphoribosylamino)uracil + Ammonia (R03459, EC 3.5.4.26). Catalysed by diaminohydroxyphosphoribosylaminopyrimidine deaminase / 5-amino-6-(5-phosphoribosylamino)uracil reductase: ACH33_12800.
(3) 5-Amino-6-(5'-phosphoribosylamino)uracil => 5-Amino-6-(5'-phospho-D-ribitylamino)uracil. 5-Amino-6-(5'-phospho-D-ribitylamino)uracil + NADP+ <=> 5-Amino-6-(5'-phosphoribosylamino)uracil + NADPH + H+ (R03458, EC 1.1.1.193). Catalysed by diaminohydroxyphosphoribosylaminopyrimidine deaminase / 5-amino-6-(5-phosphoribosylamino)uracil reductase: ACH33_12800.
(4) 5-Amino-6-(5'-phospho-D-ribitylamino)uracil => 5-Amino-6-(1-D-ribitylamino)uracil. Reaction R07280. No gene is listed for this step.
(5) New starting compound: D-Ribulose 5-phosphate => L-3,4-Dihydroxybutan-2-one 4-phosphate. D-Ribulose 5-phosphate <=> L-3,4-Dihydroxybutan-2-one 4-phosphate + Formate (R07281, EC 4.1.99.12). Catalysed by 3,4-dihydroxy 2-butanone 4-phosphate synthase / GTP cyclohydrolase II: ACH33_12790.
(6) 5-Amino-6-(1-D-ribitylamino)uracil + L-3,4-Dihydroxybutan-2-one 4-phosphate => 6,7-Dimethyl-8-(D-ribityl)lumazine. 5-Amino-6-(1-D-ribitylamino)uracil + L-3,4-Dihydroxybutan-2-one 4-phosphate <=> 6,7-Dimethyl-8-(D-ribityl)lumazine + 2 H2O + Orthophosphate (R04457, EC 2.5.1.78). Catalysed by 6,7-dimethyl-8-ribityllumazine synthase: ribH (ACH33_12785).
(7) 6,7-Dimethyl-8-(D-ribityl)lumazine => Riboflavin. 2 6,7-Dimethyl-8-(D-ribityl)lumazine <=> Riboflavin + 5-Amino-6-(1-D-ribitylamino)uracil (R00066, EC 2.5.1.9). Catalysed by riboflavin synthase: ACH33_12795.
(8) Riboflavin => FMN. ATP + Riboflavin <=> ADP + FMN (R00549, EC 2.7.1.26). Catalysed by riboflavin kinase / FMN adenylyltransferase: ACH33_07500.
(9) FMN => FAD. ATP + FMN <=> Diphosphate + FAD (R00161, EC 2.7.7.2). Catalysed by riboflavin kinase / FMN adenylyltransferase: ACH33_07500.

Thiamine biosynthesis, prokaryotes, AIR (+ DXP/glycine) => TMP/TPP (module M00895, partly present)
(1) Sulfur-carrier protein => Adenylyl-[sulfur-carrier protein]. Reaction R07459. No gene is listed for this step.
